Glyoxylate and dicarboxylate metabolism in Desulfuromonas soudanensis
Subsystem of KBase model GCF_001278055.1, a genome-scale metabolic model of Desulfuromonas soudanensis. It holds 6 reactions and 16 genes.
The model file names no subsystems; reactions are grouped by the subsystem or pathway that their identifiers have in BiGG, VMH, KEGG or MetaCyc, so a group may be only a fragment of its pathway.

- (R)-3-Hydroxybutanoyl-CoA ⇌ H2O + Crotonyl-CoA in the cytosol. (3R)-3-Hydroxybutanoyl-CoA hydro-lyase (EC 4.2.1.55), encoded by DSOUD_RS01530.
- NAD + Glycerate ⇌ NADH + H+ + Tartronate semialdehyde in the cytosol. (R)-Glycerate:NAD+ oxidoreductase (EC 1.1.1.60), encoded by DSOUD_RS02855 and DSOUD_RS00970.
- NADP + Glycerate ⇌ NADPH + H+ + Tartronate semialdehyde in the cytosol. (R)-Glycerate:NADP+ oxidoreductase (EC 1.1.1.60), encoded by DSOUD_RS02855 and DSOUD_RS00970.
- 2 H2O2 → 2 H2O + O2 in the cytosol. hydrogen-peroxide:hydrogen-peroxide oxidoreductase (EC 1.11.1.21, 1.11.1.6), encoded by DSOUD_RS05060.
- NAD + Formate → NADH + CO2 in the cytosol. Formate:NAD+ oxidoreductase (EC 1.17.1.9, 1.2.1.2), encoded by (DSOUD_RS02705 and DSOUD_RS05360 and DSOUD_RS05355 and DSOUD_RS02700) or DSOUD_RS02690 or (DSOUD_RS05350 and DSOUD_RS16090 and DSOUD_RS02695) or DSOUD_RS02955 or (DSOUD_RS02670 and DSOUD_RS05340).
- H2O + 2-Phosphoglycolate → Phosphate + Glycolate in the cytosol. 2-Phosphoglycolate phosphohydrolase (EC 3.1.3.18), encoded by DSOUD_RS03545.

Genes: DSOUD_RS01530, DSOUD_RS02855, DSOUD_RS00970, DSOUD_RS05060, DSOUD_RS02705, DSOUD_RS05360, DSOUD_RS05355, DSOUD_RS02700, DSOUD_RS02690, DSOUD_RS05350, DSOUD_RS16090, DSOUD_RS02695, DSOUD_RS02955, DSOUD_RS02670, DSOUD_RS05340, DSOUD_RS03545